One subsystem of SRR9220536.asm1 (Gibbons-Lab/2021_microbiome_course_data), a genome-scale metabolic model of an organism or community that the file does not name: 3 reactions and 11 genes.
The model file names no subsystems; reactions are grouped by the subsystem or pathway that their identifiers have in BiGG, VMH, KEGG or MetaCyc, so a group may be only a fragment of its pathway.

reaction | equation | compartment | EC | gene rule | PMID
Alcohol dehydrogenase  glycerol  NADP | D-Glyceraldehyde + H+ + Nicotinamide adenine dinucleotide phosphate - reduced <-> Glycerol + Nicotinamide adenine dinucleotide phosphate | cytosol | 1.1.1.2, 1.1.1.21, 1.1.1.372, 1.1.1.72 | k141_130_45 or k141_155_7 or k141_192_160 or k141_192_74 or k141_26_20 or k141_65_159 | -
Dihydroxyacetone kinase | ATP + Dihydroxyacetone -> ADP + Dihydroxyacetone phosphate + H+ | cytosol | 2.7.1.29 | k141_115_17 or k141_47_38 | -
D-Glyceraldehyde dehydrogenase | D-Glyceraldehyde + H2O + Nicotinamide adenine dinucleotide -> (R)-Glycerate + 2 H+ + Nicotinamide adenine dinucleotide - reduced | cytosol | 1.2.1.3 | k141_130_44 or k141_192_177 or k141_65_135 | -

Genes: k141_130_45, k141_155_7, k141_192_160, k141_192_74, k141_26_20, k141_65_159, k141_115_17, k141_47_38, k141_130_44, k141_192_177, k141_65_135

Subsystem: Glycerolipid metabolism